# Nicotinate and nicotinamide metabolism - Wolbachia endosymbiont of Spodoptera picta
KEGG pathway wes00760
Organism: Wolbachia endosymbiont of Spodoptera picta (Prokaryotes > Bacteria > Alphaproteobacteria > Wolbachia)
Genes are placed on KEGG's reference pathway by orthology. The organism may not use every step.
Class: Metabolism > Metabolism of cofactors and vitamins

[Reactions]
* Nicotinate D-ribonucleotide => Nicotinate D-ribonucleoside. Nicotinate D-ribonucleotide + H2O <=> Nicotinate D-ribonucleoside + Orthophosphate (R03346, EC 3.1.3.5). Catalysed by 5'/3'-nucleotidase: surE (JKF54_02960).
* NAD+ => NADP+. ATP + NAD+ <=> ADP + NADP+ (R00104, EC 2.7.1.23). Catalysed by NAD+ kinase: JKF54_02030.
* Nicotinamide D-ribonucleotide => Nicotinamide-beta-riboside. Nicotinamide D-ribonucleotide + H2O <=> Nicotinamide-beta-riboside + Orthophosphate (R02323, EC 3.1.3.5). Catalysed by 5'/3'-nucleotidase: surE.
